Lysine biosynthesis in an organism or community that the file does not name
Subsystem of 1496.2747.PATRIC.KEGGprot.bhi (csbl/cdifficile_diet_interactions), a genome-scale metabolic model of an organism or community that the file does not name. It holds 12 reactions and 36 genes.
The model file names no subsystems; reactions are grouped by the subsystem or pathway that their identifiers have in BiGG, VMH, KEGG or MetaCyc, so a group may be only a fragment of its pathway.
Identifiers like cdf:CD630_08320 are KEGG genes, often of other species, which seem to stand in for this genome's matching genes.

1. Homocitrate Synthase, EC 2.3.3.14, 4.1.3.21
   Acetyl-CoA + 2-Oxoglutarate + H2O -> Homocitrate + CoA + H+  (cytosol)
   Genes: cdf:CD630_08320

2. N-Succinyl-LL-2,6-diaminoheptanedioate amidohydrolase, EC 3.5.1.18
   N-Succinyl-L-2,6-diaminopimelate + H2O <-> Succinate + LL-2,6-Diaminopimelate  (cytosol)
   Genes: jeh:EJN90_09380 or pub:SAR11_0462 or plx:CW734_04390 or puf:UFO1_1051 or cdf:CD630_02910 or pdc:CDIF630_00257 or pdc:CDIF630_02177 or lacy:A4V08_35160 or tli:Tlie_0019 or pbut:DTO10_24865

3. N6-Acetyl-LL-2,6-diaminoheptanedioate amidohydrolase, EC 3.5.1.47
   N-acetyl-LL-2,6-diaminopimelate + H2O <-> LL-2,6-Diaminopimelate + Acetate  (cytosol)
   Genes: mpz:Marpi_0578 or cdf:CD630_32210

4. DAPE, EC 5.1.1.7
   LL-2,6-Diaminopimelate <-> meso-2,6-Diaminopimelate  (cytosol)
   Genes: cdf:CD630_25900

5. DAP-decarboxylase, EC 4.1.1.20
   H+ + meso-2,6-Diaminopimelate -> L-Lysine + CO2  (cytosol)
   Genes: cdf:CD630_18080 or caer:CSV91_01285 or cdf:CD630_20530

6. Udp-N-Acetylmuramoyl-L-Alanyl-D-Glutamate:(L)-Meso-2,6-Diaminoheptanedioate Gamma-Ligase (Adp-Forming), EC 6.3.2.13
   ATP + meso-2,6-Diaminopimelate + UDP-N-acetylmuramoyl-L-alanyl-D-glutamate -> UDP-N-acetylmuramoyl-L-alanyl-D-gamma-glutamyl-meso-2-6-diaminopimelate + ADP + Phosphate + H+  (cytosol)
   Genes: cdf:CD630_26640

7. UDP-N-acetylmuramoyl-L-alanyl-D-glutamyl-meso-2,6-diaminopimeloyl-D-alanyl-D-alanine synthetase, EC 6.3.2.10, 6.3.2.15
   ATP + Ala-Ala + UDP-N-acetylmuramoyl-L-alanyl-D-gamma-glutamyl-meso-2-6-diaminopimelate <-> ADP + Phosphate + UDP-N-acetylmuramoyl-L-alanyl-D-glutamyl-6-carboxy-L-lysyl-D-alanyl- D-alanine + H+  (cytosol)
   Genes: dsf:UWK_01734 or cdf:CD630_26550 or thu:AC731_011185 or halk:CUU95_12670

8. 2-Aminoadipic Aminotransferase, EC 2.6.1.39
   L-2-Aminoadipate + 2-Oxoglutarate <-> 2-Oxoadipate + L-Glutamate  (cytosol)
   Genes: cdrk:B9W14_12950 or dgi:Desgi_0526 or mas:Mahau_2250 or dai:Desaci_2415 or aoe:Clos_1183 or roc:HF520_02675 or cdf:CD630_36640 or pdc:CDIF630_02666 or pasa:BAOM_4979 or cck:Ccar_08480

9. N-Succinyl-L-2,6-Diaminoheptanedioate:2-Oxoglutarate Amino-Transferase, EC 2.6.1.17
   2-Oxoglutarate + N-Succinyl-L-2,6-diaminopimelate <-> L-Glutamate + N-Succinyl-L-2-amino-6-oxopimelate  (cytosol)
   Genes: cdf:CD630_20310

10. Succinyl-Coa:2,3,4,5-Tetrahydropyridine-2,6-Dicarboxylate N-Succinyltransferase, EC 2.3.1.117
   tetrahydrodipicolinate + H2O + Succinyl-CoA <-> N-Succinyl-L-2-amino-6-oxopimelate + CoA  (cytosol)
   Genes: cdf:CD630_32270

11. (S)-2,3,4,5-tetrahydropyridine-2,6-dicarboxylate:NAD(P)+ oxidoreductase, EC 1.3.1.26
   NAD + tetrahydrodipicolinate <-> Dihydrodipicolinate + NADH + H+  (cytosol)
   Genes: cdf:CD630_32260 or cdf:CD630_32290

12. (S)-2,3,4,5-tetrahydropyridine-2,6-dicarboxylate:NAD(P)+ oxidoreductase, EC 1.3.1.26
   NADP + tetrahydrodipicolinate <-> NADPH + H+ + Dihydrodipicolinate  (cytosol)
   Genes: cdf:CD630_32260 or cdf:CD630_32290

Genes: dsf:UWK_01734, cdf:CD630_26550, thu:AC731_011185, halk:CUU95_12670, cdf:CD630_08320, jeh:EJN90_09380, pub:SAR11_0462, plx:CW734_04390, puf:UFO1_1051, cdf:CD630_02910, pdc:CDIF630_00257, pdc:CDIF630_02177, lacy:A4V08_35160, tli:Tlie_0019, pbut:DTO10_24865, mpz:Marpi_0578, cdf:CD630_32210, cdf:CD630_25900, cdrk:B9W14_12950, dgi:Desgi_0526, mas:Mahau_2250, dai:Desaci_2415, aoe:Clos_1183, roc:HF520_02675, cdf:CD630_36640, pdc:CDIF630_02666, pasa:BAOM_4979, cck:Ccar_08480, cdf:CD630_32270, cdf:CD630_18080, caer:CSV91_01285, cdf:CD630_20530, cdf:CD630_32260, cdf:CD630_32290, cdf:CD630_26640, cdf:CD630_20310